BU (cumbof/muODE): melibiose degradation
Organism: an organism or community that the file does not name
31 reactions and 11 genes.

reaction | equation | compartment | EC | gene rule | PMID
rxn00819_c0: Galactosylglycerol galactohydrolase | H2O + Galactosylglycerol → Glycerol + Galactose | cytosol | 3.2.1.22 | CP102263_1_100 or CP102263_1_1003 or CP102263_1_2133 or CP102263_1_2381 or CP102263_1_247 or CP102263_1_3068 or CP102263_1_3678 or CP102263_1_428 or CP102263_1_563 or CP102263_1_959 or CP102263_1_977 | -
rxn00890_c0: 3-O-alpha-D-Galactosyl-1D-myo-inositol galactohydrolase | H2O + Galactinol → Galactose + L-Inositol | cytosol | 3.2.1.22 | CP102263_1_100 or CP102263_1_1003 or CP102263_1_2133 or CP102263_1_2381 or CP102263_1_247 or CP102263_1_3068 or CP102263_1_3678 or CP102263_1_428 or CP102263_1_563 or CP102263_1_959 or CP102263_1_977 | -
rxn00977_c0: Epimelibiose galactohydrolase | H2O + Epimelibiose → Galactose + D-Mannose | cytosol | 3.2.1.22 | CP102263_1_100 or CP102263_1_1003 or CP102263_1_2133 or CP102263_1_2381 or CP102263_1_247 or CP102263_1_3068 or CP102263_1_3678 or CP102263_1_428 or CP102263_1_563 or CP102263_1_959 or CP102263_1_977 | -
rxn02093_c0: Melibiitol galactohydrolase | H2O + Melibiitol → Galactose + Sorbitol | cytosol | 3.2.1.22 | CP102263_1_100 or CP102263_1_1003 or CP102263_1_2133 or CP102263_1_2381 or CP102263_1_247 or CP102263_1_3068 or CP102263_1_3678 or CP102263_1_428 or CP102263_1_563 or CP102263_1_959 or CP102263_1_977 | -
rxn02492_c0: D-Galactosyl-D-galactosyl-D-glucosyl-N-acylsphingosine | H2O + D-Galactosyl-D-galactosyl-D-glucosyl-N-acylsphingosine → Galactose + LacCer | cytosol | 3.2.1.22 | CP102263_1_100 or CP102263_1_1003 or CP102263_1_2133 or CP102263_1_2381 or CP102263_1_247 or CP102263_1_3068 or CP102263_1_3678 or CP102263_1_428 or CP102263_1_563 or CP102263_1_959 or CP102263_1_977 | -
rxn02596_c0: a-galactosidase (stachyose) | H2O + Stachyose → Galactose + Melitose | cytosol | 3.2.1.22 | CP102263_1_100 or CP102263_1_1003 or CP102263_1_2133 or CP102263_1_2381 or CP102263_1_247 or CP102263_1_3068 or CP102263_1_3678 or CP102263_1_428 or CP102263_1_563 or CP102263_1_959 or CP102263_1_977 | -
rxn00818_c0: Raffinose galactohydrolase | H2O + Melitose → Sucrose + Galactose | cytosol | 3.2.1.22 | CP102263_1_100 or CP102263_1_1003 or CP102263_1_2133 or CP102263_1_2381 or CP102263_1_247 or CP102263_1_3068 or CP102263_1_3678 or CP102263_1_428 or CP102263_1_563 or CP102263_1_959 or CP102263_1_977 | -
rxn15140_c0: Raffinose galactohydrolase | H2O + Melitose → Sucrose + beta D-Galactose | cytosol | 3.2.1.22 | CP102263_1_100 or CP102263_1_1003 or CP102263_1_2133 or CP102263_1_2381 or CP102263_1_247 or CP102263_1_3068 or CP102263_1_3678 or CP102263_1_428 or CP102263_1_563 or CP102263_1_959 or CP102263_1_977 | -
rxn15141_c0: Raffinose galactohydrolase | H2O + Melitose → Sucrose + alpha-D-Galactose | cytosol | 3.2.1.22 | CP102263_1_100 or CP102263_1_1003 or CP102263_1_2133 or CP102263_1_2381 or CP102263_1_247 or CP102263_1_3068 or CP102263_1_3678 or CP102263_1_428 or CP102263_1_563 or CP102263_1_959 or CP102263_1_977 | -
rxn02822_c0: alpha-galactosidase, putative / melibiase, putative / alpha-D-galactoside galactohydrolase, putative | H2O + Digalactosylceramide ⇌ Cerebroside + Galactose | cytosol | 3.2.1.22 | CP102263_1_100 or CP102263_1_1003 or CP102263_1_2133 or CP102263_1_2381 or CP102263_1_247 or CP102263_1_3068 or CP102263_1_3678 or CP102263_1_428 or CP102263_1_563 or CP102263_1_959 or CP102263_1_977 | -
rxn06701_c0: alpha-galactosidase, putative / melibiase, putative / alpha-D-galactoside galactohydrolase, putative | H2O + DGDG ⇌ Galactose + MGDG | cytosol | 3.2.1.22 | CP102263_1_100 or CP102263_1_1003 or CP102263_1_2133 or CP102263_1_2381 or CP102263_1_247 or CP102263_1_3068 or CP102263_1_3678 or CP102263_1_428 or CP102263_1_563 or CP102263_1_959 or CP102263_1_977 | -
rxn03838_c0: rxn03838 | H2O + Manninotriose → Galactose + Melibiose | cytosol | 3.2.1.22 | CP102263_1_100 or CP102263_1_1003 or CP102263_1_2133 or CP102263_1_2381 or CP102263_1_247 or CP102263_1_3068 or CP102263_1_3678 or CP102263_1_428 or CP102263_1_563 or CP102263_1_959 or CP102263_1_977 | -
rxn00817_c0: melibiose galactohydrolase | H2O + Melibiose → D-Glucose + Galactose | cytosol | 3.2.1.22 | CP102263_1_100 or CP102263_1_1003 or CP102263_1_2133 or CP102263_1_2381 or CP102263_1_247 or CP102263_1_3068 or CP102263_1_3678 or CP102263_1_428 or CP102263_1_563 or CP102263_1_959 or CP102263_1_977 | -
rxn15138_c0: alpha-D-galactosidase | H2O + Melibiose → beta-D-Glucose + alpha-D-Galactose | cytosol | 3.2.1.22 | CP102263_1_100 or CP102263_1_1003 or CP102263_1_2133 or CP102263_1_2381 or CP102263_1_247 or CP102263_1_3068 or CP102263_1_3678 or CP102263_1_428 or CP102263_1_563 or CP102263_1_959 or CP102263_1_977 | -
rxn15139_c0: melibiose galactohydrolase | H2O + Melibiose → ALPHA-D-GLUCOSE + alpha-D-Galactose | cytosol | 3.2.1.22 | CP102263_1_100 or CP102263_1_1003 or CP102263_1_2133 or CP102263_1_2381 or CP102263_1_247 or CP102263_1_3068 or CP102263_1_3678 or CP102263_1_428 or CP102263_1_563 or CP102263_1_959 or CP102263_1_977 | -
rxn11587_c0: Digalactosylceramide galactohydrolase | H2O + Digalactosylceramide → Galactose + Cerebroside | cytosol | 3.2.1.22 | CP102263_1_100 or CP102263_1_1003 or CP102263_1_2133 or CP102263_1_2381 or CP102263_1_247 or CP102263_1_3068 or CP102263_1_3678 or CP102263_1_428 or CP102263_1_563 or CP102263_1_959 or CP102263_1_977 | -
rxn11609_c0: Digalactosyl-diacylglycerol galactohydrolase | H2O + DGDG → Galactose + MGDG | cytosol | 3.2.1.22 | CP102263_1_100 or CP102263_1_1003 or CP102263_1_2133 or CP102263_1_2381 or CP102263_1_247 or CP102263_1_3068 or CP102263_1_3678 or CP102263_1_428 or CP102263_1_563 or CP102263_1_959 or CP102263_1_977 | -
rxn15142_c0: Galactosylglycerol galactohydrolase | H2O + Galactosylglycerol → Glycerol + beta D-Galactose | cytosol | 3.2.1.22 | CP102263_1_100 or CP102263_1_1003 or CP102263_1_2133 or CP102263_1_2381 or CP102263_1_247 or CP102263_1_3068 or CP102263_1_3678 or CP102263_1_428 or CP102263_1_563 or CP102263_1_959 or CP102263_1_977 | -
rxn15143_c0: Galactosylglycerol galactohydrolase | H2O + Galactosylglycerol → Glycerol + alpha-D-Galactose | cytosol | 3.2.1.22 | CP102263_1_100 or CP102263_1_1003 or CP102263_1_2133 or CP102263_1_2381 or CP102263_1_247 or CP102263_1_3068 or CP102263_1_3678 or CP102263_1_428 or CP102263_1_563 or CP102263_1_959 or CP102263_1_977 | -
rxn15152_c0: 1-alpha-D-Galactosyl-myo-inositol galactohydrolase | H2O + Galactinol → L-Inositol + beta D-Galactose | cytosol | 3.2.1.22 | CP102263_1_100 or CP102263_1_1003 or CP102263_1_2133 or CP102263_1_2381 or CP102263_1_247 or CP102263_1_3068 or CP102263_1_3678 or CP102263_1_428 or CP102263_1_563 or CP102263_1_959 or CP102263_1_977 | -
rxn15153_c0: 1-alpha-D-Galactosyl-myo-inositol galactohydrolase | H2O + Galactinol → L-Inositol + alpha-D-Galactose | cytosol | 3.2.1.22 | CP102263_1_100 or CP102263_1_1003 or CP102263_1_2133 or CP102263_1_2381 or CP102263_1_247 or CP102263_1_3068 or CP102263_1_3678 or CP102263_1_428 or CP102263_1_563 or CP102263_1_959 or CP102263_1_977 | -
rxn15179_c0: Epimelibiose galactohydrolase | H2O + Epimelibiose → alpha-D-Galactose + ALPHA-D-MANNOSE | cytosol | 3.2.1.22 | CP102263_1_100 or CP102263_1_1003 or CP102263_1_2133 or CP102263_1_2381 or CP102263_1_247 or CP102263_1_3068 or CP102263_1_3678 or CP102263_1_428 or CP102263_1_563 or CP102263_1_959 or CP102263_1_977 | -
rxn15379_c0: Melibiitol galactohydrolase | H2O + Melibiitol → Sorbitol + beta D-Galactose | cytosol | 3.2.1.22 | CP102263_1_100 or CP102263_1_1003 or CP102263_1_2133 or CP102263_1_2381 or CP102263_1_247 or CP102263_1_3068 or CP102263_1_3678 or CP102263_1_428 or CP102263_1_563 or CP102263_1_959 or CP102263_1_977 | -
rxn15380_c0: Melibiitol galactohydrolase | H2O + Melibiitol → Sorbitol + alpha-D-Galactose | cytosol | 3.2.1.22 | CP102263_1_100 or CP102263_1_1003 or CP102263_1_2133 or CP102263_1_2381 or CP102263_1_247 or CP102263_1_3068 or CP102263_1_3678 or CP102263_1_428 or CP102263_1_563 or CP102263_1_959 or CP102263_1_977 | -
rxn15417_c0: R03634 | H2O + Stachyose → Melitose + beta D-Galactose | cytosol | 3.2.1.22 | CP102263_1_100 or CP102263_1_1003 or CP102263_1_2133 or CP102263_1_2381 or CP102263_1_247 or CP102263_1_3068 or CP102263_1_3678 or CP102263_1_428 or CP102263_1_563 or CP102263_1_959 or CP102263_1_977 | -
rxn15418_c0: R03634 | H2O + Stachyose → Melitose + alpha-D-Galactose | cytosol | 3.2.1.22 | CP102263_1_100 or CP102263_1_1003 or CP102263_1_2133 or CP102263_1_2381 or CP102263_1_247 or CP102263_1_3068 or CP102263_1_3678 or CP102263_1_428 or CP102263_1_563 or CP102263_1_959 or CP102263_1_977 | -
rxn15444_c0: Digalactosylceramide galactohydrolase | H2O + Digalactosylceramide → beta D-Galactose + Cerebroside | cytosol | 3.2.1.22 | CP102263_1_100 or CP102263_1_1003 or CP102263_1_2133 or CP102263_1_2381 or CP102263_1_247 or CP102263_1_3068 or CP102263_1_3678 or CP102263_1_428 or CP102263_1_563 or CP102263_1_959 or CP102263_1_977 | -
rxn15445_c0: Digalactosylceramide galactohydrolase | H2O + Digalactosylceramide → Cerebroside + alpha-D-Galactose | cytosol | 3.2.1.22 | CP102263_1_100 or CP102263_1_1003 or CP102263_1_2133 or CP102263_1_2381 or CP102263_1_247 or CP102263_1_3068 or CP102263_1_3678 or CP102263_1_428 or CP102263_1_563 or CP102263_1_959 or CP102263_1_977 | -
rxn15468_c0: Digalactosyl-diacylglycerol galactohydrolase | H2O + 2,3-Di-O-acyl-1-O-(6-O-alpha-D-galactosyl-beta-D-galactosyl)-D- glycerol → beta D-Galactose + MGDG | cytosol | 3.2.1.22 | CP102263_1_100 or CP102263_1_1003 or CP102263_1_2133 or CP102263_1_2381 or CP102263_1_247 or CP102263_1_3068 or CP102263_1_3678 or CP102263_1_428 or CP102263_1_563 or CP102263_1_959 or CP102263_1_977 | -
rxn15469_c0: Digalactosyl-diacylglycerol galactohydrolase | H2O + 2,3-Di-O-acyl-1-O-(6-O-alpha-D-galactosyl-beta-D-galactosyl)-D- glycerol → MGDG + alpha-D-Galactose | cytosol | 3.2.1.22 | CP102263_1_100 or CP102263_1_1003 or CP102263_1_2133 or CP102263_1_2381 or CP102263_1_247 or CP102263_1_3068 or CP102263_1_3678 or CP102263_1_428 or CP102263_1_563 or CP102263_1_959 or CP102263_1_977 | -
rxn15541_c0: R05549 | H2O + Manninotriose → Melibiose + alpha-D-Galactose | cytosol | 3.2.1.22 | CP102263_1_100 or CP102263_1_1003 or CP102263_1_2133 or CP102263_1_2381 or CP102263_1_247 or CP102263_1_3068 or CP102263_1_3678 or CP102263_1_428 or CP102263_1_563 or CP102263_1_959 or CP102263_1_977 | -

Genes: CP102263_1_100, CP102263_1_1003, CP102263_1_2133, CP102263_1_2381, CP102263_1_247, CP102263_1_3068, CP102263_1_3678, CP102263_1_428, CP102263_1_563, CP102263_1_959, CP102263_1_977